AGORA2 Mycobacterium abscessus 4S 0116 R: Reactions with no subsystem
Organism: Mycobacterium abscessus 4S 0116 R
1 reaction.

1. bio1
   0.0079397 10-Formyltetrahydrofolate + 0.0079397 2-Demethylmenaquinone 8 + 0.0079397 5-Methyltetrahydrofolate + 0.0079397 acyl carrier protein + 0.0018061 Peptidoglycan polymer (n subunits) + 0.0079397 Adenosylcobalamin + 0.0018061 Anteisoheptadecanoyllipoteichoic acid (n=24), linked, unsubstituted + 0.0018061 Anteisoheptadecanoyllipoteichoic acid (n=24), linked, N-acetyl-D-glucosamine + 0.0018061 Anteisoheptadecanoyllipoteichoic acid (n=24), linked, D-alanine substituted + 0.0018061 Anteisoheptadecanoyllipoteichoic acid (n=24), linked, glucose substituted + 0.26756 L-alanine + 0.0079397 S-Adenosyl-L-methionine + 0.1934 L-arginine + 0.14833 L-asparagine + 0.14833 L-aspartate + 41.2914 ATP + 0.0079397 calcium(2+) + 0.0079397 Chloride + 0.0085871 cardiolipin (tetraoctadecanoyl, n-C18:0) + 0.0085871 cardiolipin (14-methyl-hexadecanoyl, anteiso-C17) + 0.0085871 cardiolipin (15-methyl-hexadecanoyl, iso-C17) + 0.0079397 CoA + 0.0079397 Co2+ + 0.026124 CTP + 0.0079397 Cu2+ + 0.056954 L-cysteine + 0.0096193 dATP + 0.01725 dCTP + 0.01725 dGTP + DNA replication + 0.0096193 dTTP + 0.0079397 FAD + 0.0079397 Fe2+ + 0.0079397 Fe3+ + 0.261 L-glutamine + 0.261 L-glutamate + 0.40933 Glycine + 0.0018061 glycerol teichoic acid (n=45), linked, unsubstituted + 0.0018061 glycerol teichoic acid (n=45), linked, D-ala substituted + 0.0018061 glycerol teichoic acid (n=45), linked, glucose substituted + 0.0079397 Reduced glutathione + 0.042403 GTP + 41.257 H+ + 0.081948 L-histidine + 0.0018061 Isoheptadecanoyllipoteichoic acid (n=24), linked, unsubstituted + 0.0018061 Isoheptadecanoyllipoteichoic acid (n=24), linked, N-acetyl-D-glucosamine + 0.0018061 Isoheptadecanoyllipoteichoic acid (n=24), linked, D-alanine substituted + 0.0018061 Isoheptadecanoyllipoteichoic acid (n=24), linked, glucose substituted + 0.27043 L-isoleucine + 0.0079397 potassium + 0.34746 L-leucine + 0.3237 L-lysine + 0.1135 L-methionine + 0.0079397 magnesium + 0.0079397 Mn2+ + 0.0079397 Menaquinone 8 + 0.0079397 NAD+ + 0.0079397 NADP+ + 0.0085871 phosphatidylethanolamine (dioctadecanoyl, n-C18:0) + 0.0085871 Phosphatidylethanolamine (14-methyl-hexadecanoyl, anteiso-C17) + 0.0085871 Phosphatidylethanolamine (15-methyl-hexadecanoyl, iso-C17) + 0.0085871 Phosphatidylglycerol (dioctadecanoyl, n-C18:0) + 0.0085871 Phosphatidylglycerol (14-methyl-hexadecanoyl, anteiso-C17) + 0.0085871 Phosphatidylglycerol (15-methyl-hexadecanoyl, iso-C17) + 0.17619 L-phenylalanine + 0.0079397 Protoheme + 0.16103 L-proline + Protein biosynthesis + 0.0079397 Putrescine + 0.0079397 Pyridoxal 5-phosphate + 0.0079397 Ubiquinone-8 + 0.0079397 Riboflavin + RNA transcription + 0.21675 L-serine + 0.0079397 Siroheme + 0.0079397 sulfate + 0.0079397 Spermidine + 0.0018061 Stearoyllipoteichoic acid (n=24), linked, unsubstituted + 0.0018061 Stearoyllipoteichoic acid (n=24), linked, N-acetyl-D-glucosamine + 0.0018061 Stearoyllipoteichoic acid (n=24), linked, D-alanine substituted + 0.0018061 Stearoyllipoteichoic acid (n=24), linked, glucose substituted + 0.0018061 minor teichoic acid (acetylgalactosamine glucose phosphate, n=30) + 0.0079397 5,6,7,8-Tetrahydrofolate + 0.0079397 Thiamine diphosphate + 0.18684 L-threonine + 0.054496 L-tryptophan + 0.11104 L-tyrosine + 0.0018061 Undecaprenyl diphosphate + 0.028225 UTP + 0.30772 L-valine + 0.0079397 Zinc → 0.0072242 Peptidoglycan polymer (n-1 subunits) + 41.257 ADP + 0.0079397 apoprotein + Produced biomass + 0.0079397 Cobinamide + 0.0079397 5,6-Dimethylbenzimidazole + 45.354 H2O + 41.2491 phosphate + 0.18488 Diphosphate  (cytoplasm)